Triacylglycerol Degradation TG(16:0/18:2(9Z,12Z)/18:1(9Z)) (SMP0012518, PW013381)

Organism: Arabidopsis thaliana
Category: Metabolite Pathway / Metabolic

Summary
In higher plants, the primary seed storage reserve is triacylglycerol rather than carbohydrates. Thus, triacylglycerol degradation is an important pathway from which plants obtain energy for growth. First, triacylglycerol lipase, an enzyme localized to the oil body (storage vacuole) membrane, catalyzes the conversion of a triglyceride into a 1,2-diglyceride. Second, the predicted enzyme diglyceride lipase (coloured orange in the image) is theorized to catalyze the conversion of a 1,2-diglyceride iinto a 2-acylglycerol. Third, a 2-acylglycerol is spontaneously converted into a 1-monoglyceride. Fourth, acylhydrolase catalyzes the conversion of a 1-monoglyceride into glycerol. Fifth, glycerol kinase catalyzes the conversion of glycerol into glycerol 3-phosphate. Sixth, glycerol-3-phosphate dehydrogenase (coloured dark green in the image), localized to the mitochondrial inner membrane, catalyzes the conversion of glycerol 3-phosphate into glycerone phosphate.

Reactions
1. Water + TG(16:0/18:2(9Z,12Z)/18:1(9Z)) => Oleic acid + Hydrogen Ion + DG(16:0/18:2(9Z,12Z)/0:0); catalyst: triacylglycerol lipase (SDP1); EC 3.1.1.3
2. Water + DG(16:0/18:2(9Z,12Z)/0:0) => Palmitic acid + Hydrogen Ion + MG(0:0/18:2(9Z,12Z)/0:0); catalyst: diglyceride lipase (?); EC 3.1.1.34/3.1.1.79
3. MG(0:0/18:2(9Z,12Z)/0:0) => MG(18:2(9Z,12Z)/0:0/0:0); spontaneous
4. Water + MG(18:2(9Z,12Z)/0:0/0:0) => Glycerol + Linoleic acid + Hydrogen Ion; catalyst: acylhydrolase (DSEL); EC 3.1.1.23
5. Glycerol + Adenosine triphosphate <=> Adenosine diphosphate + Hydrogen Ion + Glycerol 3-phosphate; catalyst: glycerol kinase (NHO1); EC 2.7.1.30
6. Transport: Glycerol 3-phosphate [Cytosol] => Glycerol 3-phosphate [Mitochondrial Inner Membrane]; transporter: glycerol 3-phosphate transporter (?)
7. Glycerol 3-phosphate + an electron-transfer quinone => Glycerone phosphate + electron-transfer quinol; catalyst: glycerol-3-phosphate dehydrogenase (SDP6); EC 1.1.5.3

Linked pathways
diacylglycerol and triacylglycerol biosynthesis via TG(16:0/18:2(9Z,12Z)/18:1(9Z))

Proteins
glycerol kinase (NHO1, Q9M8L4); acylhydrolase (DSEL, O49523); glycerol 3-phosphate transporter (?, Z0Z000); glycerol-3-phosphate dehydrogenase (SDP6, Q9SS48); diglyceride lipase (?, Z0Z000); triacylglycerol lipase (SDP1, Q9LZA6)

Metabolites
Adenosine diphosphate; Adenosine triphosphate; DG(16:0/18:2(9Z,12Z)/0:0); Glycerol; Glycerol 3-phosphate; Glycerone phosphate; Hydrogen Ion; Linoleic acid; MG(0:0/18:2(9Z,12Z)/0:0); MG(18:2(9Z,12Z)/0:0/0:0); Oleic acid; Palmitic acid; TG(16:0/18:2(9Z,12Z)/18:1(9Z)); Water; an electron-transfer quinone; electron-transfer quinol

References
PMID 22303259, PMID 21477884, PMID 14756771, PMID 12586344, PMID 11130712, PMID 27862469, PMID 11130713